Pentose and glucuronate interconversions in Limosilactobacillus secaliphilus
Subsystem of Lactobacillus secaliphilus strain DSM 17896 (Tjmoutinho/Lactobacillus), a genome-scale metabolic model of Limosilactobacillus secaliphilus. It holds 15 reactions and 22 genes.
The model file names no subsystems; reactions are grouped by the subsystem or pathway that their identifiers have in BiGG, VMH, KEGG or MetaCyc, so a group may be only a fragment of its pathway.

1. ATP:D-ribulose 5-phosphotransferase, EC 2.7.1.16, 2.7.1.47
   ATP + D-Ribulose <=> ADP + H+ + D-Ribulose5-phosphate  (cytosol)
   Genes: 396268_._3_._peg_._24

2. D-xylose aldose-ketose-isomerase, EC 5.3.1.5
   Xylose <=> D-Lyxulose  (cytosol)
   Genes: (396268_._3_._peg_._1 or 396268_._3_._peg_._1122 or 396268_._3_._peg_._1520 or 396268_._3_._peg_._265 or 396268_._3_._peg_._293 or 396268_._3_._peg_._554) or 396268_._3_._peg_._1257

3. ATP:D-xylulose 5-phosphotransferase, EC 2.7.1.17
   ATP + D-Lyxulose <=> ADP + H+ + D-Xylulose5-phosphate  (cytosol)
   Genes: 396268_._3_._peg_._553

4. L-ribulose-5-phosphate 4-epimerase, EC 5.1.3.4
   L-ribulose-5-phosphate <=> D-Xylulose5-phosphate  (cytosol)
   Genes: 396268_._3_._peg_._861

5. UTP:alpha-D-glucose-1-phosphate uridylyltransferase, EC 2.7.7.9
   UTP + Glucose-1-phosphate <=> PPi + UDP-glucose  (cytosol)
   Genes: 396268_._3_._peg_._1302

6. D-Galacturonate aldose-ketose-isomerase, EC 5.3.1.12
   D-Galacturonate <=> D-Tagaturonate  (cytosol)
   Genes: 396268_._3_._peg_._271 or 396268_._3_._peg_._929

7. D-Mannonate:NAD+ 5-oxidoreductase, EC 1.1.1.57
   NAD + D-Mannonate <=> NADH + H+ + D-Fructuronate  (cytosol)
   Genes: 396268_._3_._peg_._926

8. D-glucuronate aldose-ketose-isomerase, EC 5.3.1.12
   Glucuronate <=> D-Fructuronate  (cytosol)
   Genes: 396268_._3_._peg_._271 or 396268_._3_._peg_._929

9. L-Arabitol:NADP+ 1-oxidoreductase, EC 1.1.1.21
   NADP + L-Lyxitol <=> NADPH + H+ + L-Arabinose  (cytosol)
   Genes: 396268_._3_._peg_._1008 or 396268_._3_._peg_._1252 or 396268_._3_._peg_._1447

10. L-Arabinose aldose-ketose-isomerase, EC 5.3.1.4
   L-Arabinose <=> L-Ribulose  (cytosol)
   Genes: 396268_._3_._peg_._22

11. ATP:L-ribulose 5-phosphotransferase, EC 2.7.1.16
   ATP + L-Ribulose <=> ADP + H+ + L-ribulose-5-phosphate  (cytosol)
   Genes: 396268_._3_._peg_._24

12. L-ribulose-5-phosphate 3-epimerase, EC 5.-.-.-, 5.1.3.1, 5.1.3.22
   L-ribulose-5-phosphate <=> L-Xylulose 5-phosphate  (cytosol)
   Genes: 396268_._3_._peg_._850

13. D-mannonate hydro-lyase, EC 4.2.1.8
   D-Mannonate => H2O + 2-keto-3-deoxygluconate  (cytosol)
   Genes: 396268_._3_._peg_._552

14. 2-Dehydro-3-deoxy-D-gluconate:NAD+ 5-oxidoreductase, EC 1.1.1.125, 1.1.1.127
   NAD + 2-keto-3-deoxygluconate <=> NADH + H+ + 2,5-Diketo-3-deoxy-D-gluconate  (cytosol)
   Genes: 396268_._3_._peg_._943 or 396268_._3_._peg_._943

15. L-xylulose 1-phosphate glycolaldehyde-lyase (glycerone-phosphate-forming), EC 4.1.2.19
   L-Xylulose 1-phosphate <=> Glycerone-phosphate + Glycolaldehyde  (cytosol)
   Genes: 396268_._3_._peg_._910

Genes: 396268_._3_._peg_._553, 396268_._3_._peg_._861, 396268_._3_._peg_._24, 396268_._3_._peg_._22, 396268_._3_._peg_._1, 396268_._3_._peg_._1122, 396268_._3_._peg_._1520, 396268_._3_._peg_._265, 396268_._3_._peg_._293, 396268_._3_._peg_._554, 396268_._3_._peg_._1257, 396268_._3_._peg_._1302, 396268_._3_._peg_._943, 396268_._3_._peg_._271, 396268_._3_._peg_._929, 396268_._3_._peg_._850, 396268_._3_._peg_._926, 396268_._3_._peg_._1008, 396268_._3_._peg_._1252, 396268_._3_._peg_._1447, 396268_._3_._peg_._552, 396268_._3_._peg_._910